Transport, Inner Membrane in Rhodopseudomonas palustris BisB18
Subsystem of EMBL GEMs Rhodopseudomonas palustris BisB18, a genome-scale metabolic model of Rhodopseudomonas palustris BisB18. It holds 142 reactions and 80 genes.
The model file names no subsystems; reactions are grouped by the subsystem or pathway that their identifiers have in BiGG, VMH, KEGG or MetaCyc, so a group may be only a fragment of its pathway.

1. 1,2 diacylglycerol transport via flipping (periplasm to cytoplasm, n-C14:0) (12DGR140tipp)
   1,2-Diacyl-sn-glycerol (ditetradecanoyl, n-C14:0) [periplasm] => 1,2-Diacyl-sn-glycerol (ditetradecanoyl, n-C14:0) [cytosol]

2. 1,2 diacylglycerol transport via flipping (periplasm to cytoplasm, n-C16:0) (12DGR160tipp)
   1,2-Diacyl-sn-glycerol (dihexadecanoyl, n-C16:0) [periplasm] => 1,2-Diacyl-sn-glycerol (dihexadecanoyl, n-C16:0) [cytosol]

3. 1,2 diacylglycerol transport via flipping (periplasm to cytoplasm, n-C18:0) (12DGR180tipp)
   1,2-Diacyl-sn-glycerol (dioctadecanoyl, n-C18:0) [periplasm] => 1,2-Diacyl-sn-glycerol (dioctadecanoyl, n-C18:0) [cytosol]

4. 1,2 diacylglycerol transport via flipping (periplasm to cytoplasm, n-C18:1) (12DGR181tipp)
   1,2-Diacyl-sn-glycerol (dioctadec-11-enoyl, n-C18:1) [periplasm] => 1,2-Diacyl-sn-glycerol (dioctadec-11-enoyl, n-C18:1) [cytosol]

5. 2-Acyl-sn-glycero-3-phosphoethanolamine (n-C14:0) transporter via facilitated diffusion (periplasm) (2AGPE140tipp)
   2-Acyl-sn-glycero-3-phosphoethanolamine (n-C14:0) [periplasm] => 2-Acyl-sn-glycero-3-phosphoethanolamine (n-C14:0) [cytosol]

6. 2-Acyl-sn-glycero-3-phosphoethanolamine (n-C14:1) transporter via facilitated diffusion (periplasm) (2AGPE141tipp)
   2-Acyl-sn-glycero-3-phosphoethanolamine (n-C14:1) [periplasm] => 2-Acyl-sn-glycero-3-phosphoethanolamine (n-C14:1) [cytosol]

7. 2-Acyl-sn-glycero-3-phosphoethanolamine (n-C16:0) transporter via facilitated diffusion (periplasm) (2AGPE160tipp)
   2-Acyl-sn-glycero-3-phosphoethanolamine (n-C16:0) [periplasm] => 2-Acyl-sn-glycero-3-phosphoethanolamine (n-C16:0) [cytosol]

8. 2-Acyl-sn-glycero-3-phosphoethanolamine (n-C16:1) transporter via facilitated diffusion (periplasm) (2AGPE161tipp)
   2-Acyl-sn-glycero-3-phosphoethanolamine (n-C16:1) [periplasm] => 2-Acyl-sn-glycero-3-phosphoethanolamine (n-C16:1) [cytosol]

9. 2-Acyl-sn-glycero-3-phosphoethanolamine (n-C18:0) transporter via facilitated diffusion (periplasm) (2AGPE180tipp)
   2-Acyl-sn-glycero-3-phosphoethanolamine (n-C18:0) [periplasm] => 2-Acyl-sn-glycero-3-phosphoethanolamine (n-C18:0) [cytosol]

10. 2-Acyl-sn-glycero-3-phosphoethanolamine (n-C18:1) transporter via facilitated diffusion (periplasm) (2AGPE181tipp)
   2-Acyl-sn-glycero-3-phosphoethanolamine (n-C18:1) [periplasm] => 2-Acyl-sn-glycero-3-phosphoethanolamine (n-C18:1) [cytosol]

11. 2-Acyl-sn-glycero-3-phosphoglycerol (n-C14:0) transporter via facilitated diffusion (periplasm) (2AGPG140tipp)
   2-Acyl-sn-glycero-3-phosphoglycerol (n-C14:0) [periplasm] => 2-Acyl-sn-glycero-3-phosphoglycerol (n-C14:0) [cytosol]

12. 2-Acyl-sn-glycero-3-phosphoglycerol (n-C16:0) transporter via facilitated diffusion (periplasm) (2AGPG160tipp)
   2-Acyl-sn-glycero-3-phosphoglycerol (n-C16:0) [periplasm] => 2-Acyl-sn-glycero-3-phosphoglycerol (n-C16:0) [cytosol]

13. 2-Acyl-sn-glycero-3-phosphoglycerol (n-C16:1) transporter via facilitated diffusion (periplasm) (2AGPG161tipp)
   2-Acyl-sn-glycero-3-phosphoglycerol (n-C16:1) [periplasm] => 2-Acyl-sn-glycero-3-phosphoglycerol (n-C16:1) [cytosol]

14. 2-Acyl-sn-glycero-3-phosphoglycerol (n-C18:0) transporter via facilitated diffusion (periplasm) (2AGPG180tipp)
   2-Acyl-sn-glycero-3-phosphoglycerol (n-C18:0) [periplasm] => 2-Acyl-sn-glycero-3-phosphoglycerol (n-C18:0) [cytosol]

15. 2-Acyl-sn-glycero-3-phosphoglycerol (n-C18:1) transporter via facilitated diffusion (periplasm) (2AGPG181tipp)
   2-Acyl-sn-glycero-3-phosphoglycerol (n-C18:1) [periplasm] => 2-Acyl-sn-glycero-3-phosphoglycerol (n-C18:1) [cytosol]

16. 2DHGLCNkt tpp (2DHGLCNkt_tpp)
   H+ [periplasm] + 2-Dehydro-D-gluconate [periplasm] => H+ [cytosol] + 2-Dehydro-D-gluconate [cytosol]
   Genes: WP_011474785.1

17. 4 hydroxyphenylacetate transport in via proton symport periplasm (4HOXPACt2pp)
   H+ [periplasm] + 4-Hydroxyphenylacetate [periplasm] => H+ [cytosol] + 4-Hydroxyphenylacetate [cytosol]
   Genes: WP_011471754.1 or WP_011473160.1 or WP_011474629.1 or WP_011475030.1

18. Acetoacetate transport via proton symport  (periplasm) (ACACt2pp)
   Acetoacetate [periplasm] + H+ [periplasm] <=> Acetoacetate [cytosol] + H+ [cytosol]
   Genes: WP_011471309.1

19. Acetate reversible transport via proton symport (periplasm) (ACt2rpp)
   Acetate [periplasm] + H+ [periplasm] <=> Acetate [cytosol] + H+ [cytosol]
   Genes: WP_085978924.1

20. Adenosine transport in via proton symport (periplasm) (ADNt2pp)
   Adenosine [periplasm] + H+ [periplasm] <=> Adenosine [cytosol] + H+ [cytosol]

21. D-alanyl-D-alanine (DalaDala) transport via ABC system (periplasm) (ALAALAabcpp)
   ATP [cytosol] + H2O [cytosol] + D-Alanyl-D-alanine [periplasm] => ADP [cytosol] + D-Alanyl-D-alanine [cytosol] + H+ [cytosol] + Phosphate [cytosol]

22. Arsenite transporter via sodium antiport (periplasm) (ASO3t4pp)
   Arsenite [cytosol] + Sodium [periplasm] => Sodium [cytosol] + Arsenite [periplasm]
   Genes: WP_011471097.1

23. L-aspartate transport via ABC system (periplasm) (ASPabcpp), EC 3.6.3.21
   ATP [cytosol] + H2O [cytosol] + L-Aspartate [periplasm] => ADP [cytosol] + L-Aspartate [cytosol] + H+ [cytosol] + Phosphate [cytosol]
   Genes: WP_011472997.1 and WP_011472998.1 and WP_011472999.1 and WP_041801769.1

24. Aspartate transport via proton symport (2 H) (periplasm) (ASPt2_2pp)
   L-Aspartate [periplasm] + 2 H+ [periplasm] => L-Aspartate [cytosol] + 2 H+ [cytosol]
   Genes: WP_085978924.1

25. Butanol transport via proton symport (periplasm) (BTOHt2rpp)
   H+ [periplasm] + Butanol [periplasm] <=> H+ [cytosol] + Butanol [cytosol]

26. Butyrate transport via proton symport, reversible (periplasm) (BUTt2rpp)
   Butyrate (n-C4:0) [periplasm] + H+ [periplasm] <=> Butyrate (n-C4:0) [cytosol] + H+ [cytosol]
   Genes: WP_011471309.1

27. Benzoate transport in via proton symport (periplasm) (BZt1pp)
   H+ [periplasm] + Benzoate [periplasm] => H+ [cytosol] + Benzoate [cytosol]
   Genes: WP_011474925.1 or WP_085978924.1

28. Calcium transport via ABC system (periplasm) (CA2abcpp), EC 3.6.3.8
   ATP [cytosol] + H2O [cytosol] + Calcium [periplasm] => ADP [cytosol] + Calcium [cytosol] + H+ [cytosol] + Phosphate [cytosol]
   Genes: WP_011474274.1

29. L-Cysteinylglycine (Cys-Gly) transport via ABC system (periplasm) (CGLYabcpp)
   ATP [cytosol] + H2O [cytosol] + Cys-Gly [periplasm] => ADP [cytosol] + Cys-Gly [cytosol] + H+ [cytosol] + Phosphate [cytosol]

30. CO2 transporter via diffusion (periplasm) (CO2tpp)
   CO2 [periplasm] <=> CO2 [cytosol]
   Genes: none (spontaneous)

31. L-carnitine transport via ABC system (periplasm) (CRNabcpp)
   ATP [cytosol] + H2O [cytosol] + L-Carnitine [periplasm] => ADP [cytosol] + L-Carnitine [cytosol] + H+ [cytosol] + Phosphate [cytosol]

32. L-carnitine outward transport (H+ antiport) (CRNt2rpp)
   L-Carnitine [periplasm] + H+ [periplasm] <=> L-Carnitine [cytosol] + H+ [cytosol]
   Genes: WP_011475219.1

33. D-carnitine transport via ABC system (periplasm) (CRNDabcpp)
   ATP [cytosol] + H2O [cytosol] + D-Carnitine [periplasm] => ADP [cytosol] + D-Carnitine [cytosol] + H+ [cytosol] + Phosphate [cytosol]

34. D-carnitine outward transport (H+ antiport) (CRNDt2rpp)
   D-Carnitine [periplasm] + H+ [periplasm] <=> D-Carnitine [cytosol] + H+ [cytosol]
   Genes: WP_011475219.1

35. Chromate transport via ABC system (periplasm) (CRO4abcpp)
   ATP [cytosol] + H2O [cytosol] + Chromate [periplasm] => ADP [cytosol] + H+ [cytosol] + Phosphate [cytosol] + Chromate [cytosol]
   Genes: WP_011474414.1 and WP_011474415.1 and WP_011474416.1 and WP_011474417.1

36. D-alanine transport in via proton symport (periplasm) (DALAt2pp)
   D-Alanine [periplasm] + H+ [periplasm] => D-Alanine [cytosol] + H+ [cytosol]

37. Deoxycytidine transport in via proton symport (periplasm) (DCYTt2pp)
   Deoxycytidine [periplasm] + H+ [periplasm] => Deoxycytidine [cytosol] + H+ [cytosol]

38. 2-dehydro-3-deoxy-D-gluconate transport via proton symport, reversible (periplasm) (DDGLCNt2rpp)
   2-Dehydro-3-deoxy-D-gluconate [periplasm] + H+ [periplasm] <=> 2-Dehydro-3-deoxy-D-gluconate [cytosol] + H+ [cytosol]
   Genes: WP_011474832.1

39. D-lactate transport via proton symport (periplasm) (D_LACt2pp)
   H+ [periplasm] + D-Lactate [periplasm] <=> H+ [cytosol] + D-Lactate [cytosol]
   Genes: WP_011475129.1

40. Ethanol reversible transport via diffusion (periplasm) (ETOHtrpp)
   Ethanol [periplasm] <=> Ethanol [cytosol]
   Genes: none (spontaneous)

41. Fatty-acid--CoA ligase (isobutanoate transport via vectoral Co-A coupling) (FACOAL40It2pp)
   ATP [cytosol] + CoA [cytosol] + H+ [periplasm] + Isobutyrate [periplasm] => AMP [cytosol] + H+ [cytosol] + Diphosphate [cytosol] + Isobutyryl-CoA [cytosol]
   Genes: WP_080507330.1

42. Fatty-acid--CoA ligase (butanoate transport via vectoral Co-A coupling) (FACOAL40t2pp)
   ATP [cytosol] + CoA [cytosol] + Butyrate (n-C4:0) [periplasm] + H+ [periplasm] => AMP [cytosol] + Butanoyl-CoA [cytosol] + H+ [cytosol] + Diphosphate [cytosol]
   Genes: WP_080507330.1

43. Fatty-acid--CoA ligase (isovalerate transport via vectoral Co-A coupling) (FACOAL50It2pp)
   ATP [cytosol] + CoA [cytosol] + H+ [periplasm] + 3-Methylbutanoic acid [periplasm] => AMP [cytosol] + H+ [cytosol] + Diphosphate [cytosol] + Isovaleryl-CoA [cytosol]
   Genes: WP_080507330.1

44. Formamide transport (FOAMtrpp)
   Formamide [cytosol] <=> Formamide [periplasm]

45. Fumarate transport via proton symport (2 H) (periplasm) (FUMt2_2pp)
   Fumarate [periplasm] + 2 H+ [periplasm] => Fumarate [cytosol] + 2 H+ [cytosol]
   Genes: WP_085978924.1

46. Sn-glycerol-3-phosphocholine transport via ABC system (periplasm) (G3PCabcpp)
   ATP [cytosol] + H2O [cytosol] + Sn-Glycero-3-phosphocholine [periplasm] => ADP [cytosol] + Sn-Glycero-3-phosphocholine [cytosol] + H+ [cytosol] + Phosphate [cytosol]
   Genes: (WP_011470584.1 and WP_011470889.1 and WP_011470890.1 and WP_011470891.1) or (WP_011470584.1 and WP_011470889.1 and WP_011470890.1 and WP_011474064.1)

47. Sn-glycerol-3-phosphoethanolamine transport via ABC system (periplasm) (G3PEabcpp)
   ATP [cytosol] + H2O [cytosol] + Sn-Glycero-3-phosphoethanolamine [periplasm] => ADP [cytosol] + Sn-Glycero-3-phosphoethanolamine [cytosol] + H+ [cytosol] + Phosphate [cytosol]
   Genes: (WP_011470584.1 and WP_011470889.1 and WP_011470890.1 and WP_011470891.1) or (WP_011470584.1 and WP_011470889.1 and WP_011470890.1 and WP_011474064.1)

48. Sn-glycerol-3-phosphoglycerol transport via ABC system (periplasm) (G3PGabcpp)
   ATP [cytosol] + H2O [cytosol] + Glycerophosphoglycerol [periplasm] => ADP [cytosol] + Glycerophosphoglycerol [cytosol] + H+ [cytosol] + Phosphate [cytosol]
   Genes: (WP_011470584.1 and WP_011470889.1 and WP_011470890.1 and WP_011470891.1) or (WP_011470584.1 and WP_011470889.1 and WP_011470890.1 and WP_011474064.1)

49. Sn-glycerol-3-phosphoethanolamine transport via ABC system (periplasm) (G3PIabcpp)
   ATP [cytosol] + H2O [cytosol] + Sn-Glycero-3-phospho-1-inositol [periplasm] => ADP [cytosol] + Sn-Glycero-3-phospho-1-inositol [cytosol] + H+ [cytosol] + Phosphate [cytosol]
   Genes: (WP_011470584.1 and WP_011470889.1 and WP_011470890.1 and WP_011470891.1) or (WP_011470584.1 and WP_011470889.1 and WP_011470890.1 and WP_011474064.1)

50. Sn-glycerol-3-phosphoserine transport via ABC system (periplasm) (G3PSabcpp)
   ATP [cytosol] + H2O [cytosol] + Glycerophosphoserine [periplasm] => ADP [cytosol] + Glycerophosphoserine [cytosol] + H+ [cytosol] + Phosphate [cytosol]
   Genes: (WP_011470584.1 and WP_011470889.1 and WP_011470890.1 and WP_011470891.1) or (WP_011470584.1 and WP_011470889.1 and WP_011470890.1 and WP_011474064.1)

51. L-galactonate transport via proton symport (periplasm) (GALCTNLt2pp)
   L-Galactonate [periplasm] + H+ [periplasm] => L-Galactonate [cytosol] + H+ [cytosol]
   Genes: WP_011473510.1 or WP_011474629.1

52. D-galactonate transport via proton symport (periplasm) (GALCTNt2pp)
   D-Galactonate [periplasm] + H+ [periplasm] => D-Galactonate [cytosol] + H+ [cytosol]
   Genes: WP_011473510.1

53. D-galactose transport in via proton symport (periplasm) (GALt2pp)
   D-Galactose [periplasm] + H+ [periplasm] => D-Galactose [cytosol] + H+ [cytosol]
   Genes: WP_011471514.1

54. D-glucose transport in via proton symport (periplasm) (GLCt2pp)
   D-Glucose [periplasm] + H+ [periplasm] => D-Glucose [cytosol] + H+ [cytosol]
   Genes: WP_011471514.1 or WP_011474629.1

55. D-glucuronate transport via proton symport, reversible (periplasm) (GLCURt2rpp)
   D-Glucuronate [periplasm] + H+ [periplasm] <=> D-Glucuronate [cytosol] + H+ [cytosol]
   Genes: WP_011474832.1

56. L-glutamate transport via ABC system (periplasm) (GLUabcpp), EC 3.6.3.21
   ATP [cytosol] + H2O [cytosol] + L-Glutamate [periplasm] => ADP [cytosol] + L-Glutamate [cytosol] + H+ [cytosol] + Phosphate [cytosol]
   Genes: WP_011472997.1 and WP_011472998.1 and WP_011472999.1 and WP_041801769.1

57. Sn-Glycerol 2-phosphate transport via ABC system (periplasm) (GLYC2Pabcpp)
   ATP [cytosol] + H2O [cytosol] + Glycerol 2-phosphate [periplasm] => ADP [cytosol] + Glycerol 2-phosphate [cytosol] + H+ [cytosol] + Phosphate [cytosol]
   Genes: (WP_011470584.1 and WP_011470889.1 and WP_011470890.1 and WP_011470891.1) or (WP_011470584.1 and WP_011470889.1 and WP_011470890.1 and WP_011474064.1)

58. Sn-Glycerol 3-phosphate transport via ABC system (periplasm) (GLYC3Pabcpp), EC 3.6.3.20
   ATP [cytosol] + H2O [cytosol] + Glycerol 3-phosphate [periplasm] => ADP [cytosol] + Glycerol 3-phosphate [cytosol] + H+ [cytosol] + Phosphate [cytosol]
   Genes: (WP_011470584.1 and WP_011470889.1 and WP_011470890.1 and WP_011470891.1) or (WP_011470584.1 and WP_011470889.1 and WP_011470890.1 and WP_011474064.1)

59. Glycolate transport via proton symport, reversible (periplasm) (GLYCLTt2rpp)
   Glycolate [periplasm] + H+ [periplasm] <=> Glycolate [cytosol] + H+ [cytosol]
   Genes: WP_011475129.1

60. Glycerol transport via channel (periplasm) (GLYCtpp)
   Glycerol [cytosol] <=> Glycerol [periplasm]
   Genes: none (spontaneous)

61. Reduced glutathione via ABC system (periplasm) (GTHRDabcpp)
   ATP [cytosol] + H2O [cytosol] + Reduced glutathione [periplasm] => ADP [cytosol] + Reduced glutathione [cytosol] + H+ [cytosol] + Phosphate [cytosol]
   Genes: (WP_011471665.1 and WP_011471668.1 and WP_011471684.1 and WP_011473914.1) or (WP_011471665.1 and WP_011471684.1 and WP_011471687.1 and WP_011473914.1) or (WP_011471665.1 and WP_011471684.1 and WP_011473412.1 and WP_011473914.1) or (WP_011471665.1 and WP_011471684.1 and WP_011473914.1 and WP_011473917.1)

62. Guanine transport via diffusion (periplasm) (GUAtpp)
   Guanine [periplasm] <=> Guanine [cytosol]

63. H2O transport via diffusion (periplasm) (H2Otpp)
   H2O [periplasm] <=> H2O [cytosol]
   Genes: none (spontaneous)

64. Hydrogen transport diffusion (periplasm) (H2tpp)
   H2 [periplasm] <=> H2 [cytosol]
   Genes: none (spontaneous)

65. Hexanoate transport via proton symport, reversible (periplasm) (HEXt2rpp)
   H+ [periplasm] + Hexanoate (n-C6:0) [periplasm] <=> H+ [cytosol] + Hexanoate (n-C6:0) [cytosol]
   Genes: WP_011471309.1

66. L-histidine transport via ABC system (periplasm) (HISabcpp), EC 3.6.3.21
   ATP [cytosol] + H2O [cytosol] + L-Histidine [periplasm] => ADP [cytosol] + H+ [cytosol] + L-Histidine [cytosol] + Phosphate [cytosol]
   Genes: WP_011472997.1 and WP_011472998.1 and WP_011472999.1 and WP_041801769.1

67. H+/K+ gastric/non-gastric P-ATPase and ABC ATPase (periplasm) (HKtpp), EC 3.6.3.12
   ATP [cytosol] + H2O [cytosol] + Potassium [periplasm] => ADP [cytosol] + Potassium [cytosol] + Phosphate [cytosol] + H+ [periplasm]
   Genes: WP_011474948.1 and WP_011474949.1 and WP_011474950.1

68. Hypoxanthine transport (periplasm) (HYXNtpp)
   Hypoxanthine [periplasm] <=> Hypoxanthine [cytosol]

69. L-isoleucine transport via ABC system (periplasm) (ILEabcpp)
   ATP [cytosol] + H2O [cytosol] + L-Isoleucine [periplasm] => ADP [cytosol] + H+ [cytosol] + L-Isoleucine [cytosol] + Phosphate [cytosol]
   Genes: (WP_011472997.1 and WP_011472998.1 and WP_011472999.1 and WP_041801769.1) or (WP_011470598.1 and WP_011471156.1 and WP_011471158.1 and WP_011471159.1 and WP_011471160.1) or (WP_011471841.1 and WP_011472085.1 and WP_011472086.1 and WP_011472087.1 and WP_011472088.1) or (WP_011472084.1 and WP_011472085.1 and WP_011472086.1 and WP_011472087.1 and WP_011472088.1) or (WP_011472085.1 and WP_011472086.1 and WP_011472087.1 and WP_011472088.1 and WP_011474573.1)

70. KDO(2)-lipid IV A transport via ABC system (periplasm) (K2L4Aabcpp)
   ATP [cytosol] + H2O [cytosol] + KDO(2)-lipid IV(A) [cytosol] => ADP [cytosol] + H+ [cytosol] + Phosphate [cytosol] + KDO(2)-lipid IV(A) [periplasm]
   Genes: WP_011471893.1 or WP_011472547.1

71. L-leucine transport via ABC system (periplasm) (LEUabcpp)
   ATP [cytosol] + H2O [cytosol] + L-Leucine [periplasm] => ADP [cytosol] + H+ [cytosol] + L-Leucine [cytosol] + Phosphate [cytosol]
   Genes: (WP_011472085.1 and WP_011472086.1 and WP_011472087.1 and WP_011472088.1) or (WP_011472997.1 and WP_011472998.1 and WP_011472999.1 and WP_041801769.1) or (WP_011470598.1 and WP_011471156.1 and WP_011471158.1 and WP_011471159.1 and WP_011471160.1) or (WP_011471841.1 and WP_011472085.1 and WP_011472086.1 and WP_011472087.1 and WP_011472088.1) or (WP_011472084.1 and WP_011472085.1 and WP_011472086.1 and WP_011472087.1 and WP_011472088.1) or (WP_011472085.1 and WP_011472086.1 and WP_011472087.1 and WP_011472088.1 and WP_011474573.1)

72. L-lactate reversible transport via proton symport (periplasm) (L_LACt2rpp)
   H+ [periplasm] + L-Lactate [periplasm] <=> H+ [cytosol] + L-Lactate [cytosol]
   Genes: WP_011475129.1

73. L-lysine transport out via proton antiport (cytoplasm to periplasm) (LYSt3pp)
   L-Lysine [cytosol] + H+ [periplasm] => H+ [cytosol] + L-Lysine [periplasm]
   Genes: WP_011472933.1

74. D-Malate transport via proton symport (2 H) (periplasm) (MALDt2_2pp)
   2 H+ [periplasm] + D-Malate [periplasm] => 2 H+ [cytosol] + D-Malate [cytosol]
   Genes: WP_085978924.1

75. Malate transport via proton symport (2 H) (periplasm) (MALt2_2pp)
   2 H+ [periplasm] + L-Malate [periplasm] => 2 H+ [cytosol] + L-Malate [cytosol]
   Genes: WP_085978924.1

76. Methanol reversible transport via diffusion (periplasm) (MEOHtrpp)
   Methanol [periplasm] <=> Methanol [cytosol]
   Genes: none (spontaneous)

77. L-methionine transport via ABC system (periplasm) (METabcpp)
   ATP [cytosol] + H2O [cytosol] + L-Methionine [periplasm] => ADP [cytosol] + H+ [cytosol] + L-Methionine [cytosol] + Phosphate [cytosol]
   Genes: (WP_011471047.1 and WP_041801328.1) or (WP_011471047.1 and WP_011471048.1 and WP_041801328.1) or (WP_011471047.1 and WP_041801328.1 and WP_049766173.1) or (WP_011472997.1 and WP_011472998.1 and WP_011472999.1 and WP_041801769.1)

78. Oxaloacetate transport via proton symport 2 H  periplasm (OAAt2_2pp)
   2 H+ [periplasm] + Oxaloacetate [periplasm] => 2 H+ [cytosol] + Oxaloacetate [cytosol]
   Genes: WP_085978924.1

79. Orotate transport via proton symport (2 H) (periplasm) (OROTt2_2pp)
   2 H+ [periplasm] + Orotate [periplasm] => 2 H+ [cytosol] + Orotate [cytosol]
   Genes: WP_085978924.1

80. Phosphatidate transport via ABC system (n-C12:0, periplasm) (PA120abcpp)
   ATP [cytosol] + H2O [cytosol] + 1,2-didodecanoyl-sn-glycerol 3-phosphate [cytosol] => ADP [cytosol] + H+ [cytosol] + Phosphate [cytosol] + 1,2-didodecanoyl-sn-glycerol 3-phosphate [periplasm]
   Genes: WP_011471893.1 or WP_011472547.1

81. Phosphatidate transport via ABC system (n-C14:0, periplasm) (PA140abcpp)
   ATP [cytosol] + H2O [cytosol] + 1,2-ditetradecanoyl-sn-glycerol 3-phosphate [cytosol] => ADP [cytosol] + H+ [cytosol] + Phosphate [cytosol] + 1,2-ditetradecanoyl-sn-glycerol 3-phosphate [periplasm]
   Genes: WP_011471893.1 or WP_011472547.1

82. Phosphatidate transport via ABC system (n-C14:1, periplasm) (PA141abcpp)
   ATP [cytosol] + H2O [cytosol] + 1,2-ditetradec-7-enoyl-sn-glycerol 3-phosphate [cytosol] => ADP [cytosol] + H+ [cytosol] + Phosphate [cytosol] + 1,2-ditetradec-7-enoyl-sn-glycerol 3-phosphate [periplasm]
   Genes: WP_011471893.1 or WP_011472547.1

83. Phosphatidate transport via ABC system (n-C16:0, periplasm) (PA160abcpp)
   ATP [cytosol] + H2O [cytosol] + 1,2-dihexadecanoyl-sn-glycerol 3-phosphate [cytosol] => ADP [cytosol] + H+ [cytosol] + Phosphate [cytosol] + 1,2-dihexadecanoyl-sn-glycerol 3-phosphate [periplasm]
   Genes: WP_011471893.1 or WP_011472547.1

84. Phosphatidate transport via ABC system (n-C16:1, periplasm) (PA161abcpp)
   ATP [cytosol] + H2O [cytosol] + 1,2-dihexadec-9-enoyl-sn-glycerol 3-phosphate [cytosol] => ADP [cytosol] + H+ [cytosol] + Phosphate [cytosol] + 1,2-dihexadec-9-enoyl-sn-glycerol 3-phosphate [periplasm]
   Genes: WP_011471893.1 or WP_011472547.1

85. Phosphatidate transport via ABC system (n-C18:0, periplasm) (PA180abcpp)
   ATP [cytosol] + H2O [cytosol] + 1,2-dioctadecanoyl-sn-glycerol 3-phosphate [cytosol] => ADP [cytosol] + H+ [cytosol] + Phosphate [cytosol] + 1,2-dioctadecanoyl-sn-glycerol 3-phosphate [periplasm]
   Genes: WP_011471893.1 or WP_011472547.1

86. Phosphatidate transport via ABC system (n-C18:1, periplasm) (PA181abcpp)
   ATP [cytosol] + H2O [cytosol] + 1,2-dioctadec-11-enoyl-sn-glycerol 3-phosphate [cytosol] => ADP [cytosol] + H+ [cytosol] + Phosphate [cytosol] + 1,2-dioctadec-11-enoyl-sn-glycerol 3-phosphate [periplasm]
   Genes: WP_011471893.1 or WP_011472547.1

87. Phosphatidylethanolamine transport via ABC system (n-C12:0, periplasm) (PE120abcpp)
   ATP [cytosol] + H2O [cytosol] + Phosphatidylethanolamine (didodecanoyl, n-C12:0) [cytosol] => ADP [cytosol] + H+ [cytosol] + Phosphate [cytosol] + Phosphatidylethanolamine (didodecanoyl, n-C12:0) [periplasm]
   Genes: WP_011471893.1 or WP_011472547.1 or WP_011474479.1

88. Phosphatidylethanolamine transport via ABC system (n-C14:0, periplasm) (PE140abcpp)
   ATP [cytosol] + H2O [cytosol] + Phosphatidylethanolamine (ditetradecanoyl, n-C14:0) [cytosol] => ADP [cytosol] + H+ [cytosol] + Phosphate [cytosol] + Phosphatidylethanolamine (ditetradecanoyl, n-C14:0) [periplasm]
   Genes: WP_011471893.1 or WP_011472547.1

89. Phosphatidylethanolamine transport via ABC system (n-C14:1, periplasm) (PE141abcpp)
   ATP [cytosol] + H2O [cytosol] + Phosphatidylethanolamine (ditetradec-7-enoyl, n-C14:1) [cytosol] => ADP [cytosol] + H+ [cytosol] + Phosphate [cytosol] + Phosphatidylethanolamine (ditetradec-7-enoyl, n-C14:1) [periplasm]
   Genes: WP_011471893.1 or WP_011472547.1

90. Phosphatidylethanolamine transport via ABC system (n-C16:0, periplasm) (PE160abcpp)
   ATP [cytosol] + H2O [cytosol] + Phosphatidylethanolamine (dihexadecanoyl, n-C16:0) [cytosol] => ADP [cytosol] + H+ [cytosol] + Phosphate [cytosol] + Phosphatidylethanolamine (dihexadecanoyl, n-C16:0) [periplasm]
   Genes: WP_011471893.1 or WP_011472547.1 or WP_011474479.1

91. Phosphatidylethanolamine transport via ABC system (n-C16:1, periplasm) (PE161abcpp)
   ATP [cytosol] + H2O [cytosol] + Phosphatidylethanolamine (dihexadec-9enoyl, n-C16:1) [cytosol] => ADP [cytosol] + H+ [cytosol] + Phosphate [cytosol] + Phosphatidylethanolamine (dihexadec-9enoyl, n-C16:1) [periplasm]
   Genes: WP_011471893.1 or WP_011472547.1 or WP_011474479.1

92. Phosphatidylethanolamine transport via ABC system (n-C18:0, periplasm) (PE180abcpp)
   ATP [cytosol] + H2O [cytosol] + Phosphatidylethanolamine (dioctadecanoyl, n-C18:0) [cytosol] => ADP [cytosol] + H+ [cytosol] + Phosphate [cytosol] + Phosphatidylethanolamine (dioctadecanoyl, n-C18:0) [periplasm]
   Genes: WP_011471893.1 or WP_011472547.1 or WP_011474479.1

93. Phosphatidylethanolamine transport via ABC system (n-C18:1, periplasm) (PE181abcpp)
   ATP [cytosol] + H2O [cytosol] + Phosphatidylethanolamine (dioctadec-11-enoyl, n-C18:1) [cytosol] => ADP [cytosol] + H+ [cytosol] + Phosphate [cytosol] + Phosphatidylethanolamine (dioctadec-11-enoyl, n-C18:1) [periplasm]
   Genes: WP_011471893.1 or WP_011472547.1 or WP_011474479.1

94. Phosphatidylglycerol transport via ABC system (n-C12:0, periplasm) (PG120abcpp)
   ATP [cytosol] + H2O [cytosol] + Phosphatidylglycerol (didodecanoyl, n-C12:0) [cytosol] => ADP [cytosol] + H+ [cytosol] + Phosphate [cytosol] + Phosphatidylglycerol (didodecanoyl, n-C12:0) [periplasm]
   Genes: WP_011471893.1 or WP_011472547.1

95. Phosphatidylglycerol transport via ABC system (n-C14:0, periplasm) (PG140abcpp)
   ATP [cytosol] + H2O [cytosol] + Phosphatidylglycerol (ditetradecanoyl, n-C14:0) [cytosol] => ADP [cytosol] + H+ [cytosol] + Phosphate [cytosol] + Phosphatidylglycerol (ditetradecanoyl, n-C14:0) [periplasm]
   Genes: WP_011471893.1 or WP_011472547.1

96. Phosphatidylglycerol transport via ABC system (n-C14:1, periplasm) (PG141abcpp)
   ATP [cytosol] + H2O [cytosol] + Phosphatidylglycerol (ditetradec-7-enoyl, n-C14:1) [cytosol] => ADP [cytosol] + H+ [cytosol] + Phosphate [cytosol] + Phosphatidylglycerol (ditetradec-7-enoyl, n-C14:1) [periplasm]
   Genes: WP_011471893.1 or WP_011472547.1

97. Phosphatidylglycerol transport via ABC system (n-C16:0, periplasm) (PG160abcpp)
   ATP [cytosol] + H2O [cytosol] + Phosphatidylglycerol (dihexadecanoyl, n-C16:0) [cytosol] => ADP [cytosol] + H+ [cytosol] + Phosphate [cytosol] + Phosphatidylglycerol (dihexadecanoyl, n-C16:0) [periplasm]
   Genes: WP_011471893.1 or WP_011472547.1

98. Phosphatidylglycerol transport via ABC system (n-C16:1, periplasm) (PG161abcpp)
   ATP [cytosol] + H2O [cytosol] + Phosphatidylglycerol (dihexadec-9-enoyl, n-C16:1) [cytosol] => ADP [cytosol] + H+ [cytosol] + Phosphate [cytosol] + Phosphatidylglycerol (dihexadec-9-enoyl, n-C16:1) [periplasm]
   Genes: WP_011471893.1 or WP_011472547.1

99. Phosphatidylglycerol transport via ABC system (n-C18:0, periplasm) (PG180abcpp)
   ATP [cytosol] + H2O [cytosol] + Phosphatidylglycerol (dioctadecanoyl, n-C18:0) [cytosol] => ADP [cytosol] + H+ [cytosol] + Phosphate [cytosol] + Phosphatidylglycerol (dioctadecanoyl, n-C18:0) [periplasm]
   Genes: WP_011471893.1 or WP_011472547.1

100. Phosphatidylglycerol transport via ABC system (n-C18:1, periplasm) (PG181abcpp)
   ATP [cytosol] + H2O [cytosol] + Phosphatidylglycerol (dioctadec-11-enoyl, n-C18:1) [cytosol] => ADP [cytosol] + H+ [cytosol] + Phosphate [cytosol] + Phosphatidylglycerol (dioctadec-11-enoyl, n-C18:1) [periplasm]
   Genes: WP_011471893.1 or WP_011472547.1

101. Phosphatidylglycerophosphate transport via ABC system (n-C12:0, periplasm) (PGP120abcpp)
   ATP [cytosol] + H2O [cytosol] + Phosphatidylglycerophosphate (didodecanoyl, n-C12:0) [cytosol] => ADP [cytosol] + H+ [cytosol] + Phosphate [cytosol] + Phosphatidylglycerophosphate (didodecanoyl, n-C12:0) [periplasm]
   Genes: WP_011471893.1 or WP_011472547.1 or WP_011474479.1

102. Phosphatidylglycerophosphate transport via ABC system (n-C14:0, periplasm) (PGP140abcpp)
   ATP [cytosol] + H2O [cytosol] + Phosphatidylglycerophosphate (ditetradecanoyl, n-C14:0) [cytosol] => ADP [cytosol] + H+ [cytosol] + Phosphate [cytosol] + Phosphatidylglycerophosphate (ditetradecanoyl, n-C14:0) [periplasm]
   Genes: WP_011471893.1 or WP_011472547.1

103. Phosphatidylglycerophosphate transport via ABC system (n-C14:1, periplasm) (PGP141abcpp)
   ATP [cytosol] + H2O [cytosol] + Phosphatidylglycerophosphate (ditetradec-7-enoyl, n-C14:1) [cytosol] => ADP [cytosol] + H+ [cytosol] + Phosphate [cytosol] + Phosphatidylglycerophosphate (ditetradec-7-enoyl, n-C14:1) [periplasm]
   Genes: WP_011471893.1 or WP_011472547.1

104. Phosphatidylglycerophosphate transport via ABC system (n-C16:0, periplasm) (PGP160abcpp)
   ATP [cytosol] + H2O [cytosol] + Phosphatidylglycerophosphate (dihexadecanoyl, n-C16:0) [cytosol] => ADP [cytosol] + H+ [cytosol] + Phosphate [cytosol] + Phosphatidylglycerophosphate (dihexadecanoyl, n-C16:0) [periplasm]
   Genes: WP_011471893.1 or WP_011472547.1 or WP_011474479.1

105. Phosphatidylglycerophosphate transport via ABC system (n-C16:1, periplasm) (PGP161abcpp)
   ATP [cytosol] + H2O [cytosol] + Phosphatidylglycerophosphate (dihexadec-9-enoyl, n-C16:1) [cytosol] => ADP [cytosol] + H+ [cytosol] + Phosphate [cytosol] + Phosphatidylglycerophosphate (dihexadec-9-enoyl, n-C16:1) [periplasm]
   Genes: WP_011471893.1 or WP_011472547.1 or WP_011474479.1

106. Phosphatidylglycerophosphate transport via ABC system (n-C18:0, periplasm) (PGP180abcpp)
   ATP [cytosol] + H2O [cytosol] + Phosphatidylglycerophosphate (dioctadecanoyl, n-C18:0) [cytosol] => ADP [cytosol] + H+ [cytosol] + Phosphate [cytosol] + Phosphatidylglycerophosphate (dioctadecanoyl, n-C18:0) [periplasm]
   Genes: WP_011471893.1 or WP_011472547.1 or WP_011474479.1

107. Phosphatidylglycerophosphate transport via ABC system (n-C18:1, periplasm) (PGP181abcpp)
   ATP [cytosol] + H2O [cytosol] + Phosphatidylglycerophosphate (dioctadec-11-enoyl, n-C18:1) [cytosol] => ADP [cytosol] + H+ [cytosol] + Phosphate [cytosol] + Phosphatidylglycerophosphate (dioctadec-11-enoyl, n-C18:1) [periplasm]
   Genes: WP_011471893.1 or WP_011472547.1 or WP_011474479.1

108. Inorganic diphosphatase (one proton translocation) (periplasm) (PPA_1pp), EC 3.6.1.1
   H2O [cytosol] + Diphosphate [cytosol] => 2 Phosphate [cytosol] + H+ [periplasm]
   Genes: WP_011473112.1

109. H+/Propionate symporter (periplasm) (PPAt2pp)
   H+ [periplasm] + Propionate (n-C3:0) [periplasm] => H+ [cytosol] + Propionate (n-C3:0) [cytosol]

110. Propanol transport in via proton symport (periplasm) (PPOHt2pp)
   H+ [periplasm] + 1-Propanol [periplasm] => H+ [cytosol] + 1-Propanol [cytosol]

111. 3-phenylpropionate transport via proton symport, reversible (periplasm) (PPPNt2rpp)
   H+ [periplasm] + Phenylpropanoate [periplasm] <=> H+ [cytosol] + Phenylpropanoate [cytosol]
   Genes: WP_011471917.1

112. L-proline transport via ABC system (periplasm) (PROabcpp)
   ATP [cytosol] + H2O [cytosol] + L-Proline [periplasm] => ADP [cytosol] + H+ [cytosol] + Phosphate [cytosol] + L-Proline [cytosol]
   Genes: WP_011472997.1 and WP_011472998.1 and WP_011472999.1 and WP_041801769.1

113. L-proline reversible transport via proton symport (periplasm) (PROt2rpp)
   H+ [periplasm] + L-Proline [periplasm] <=> H+ [cytosol] + L-Proline [cytosol]
   Genes: WP_011475219.1

114. Putrescine transport via ABC system (periplasm) (PTRCabcpp), EC 3.6.3.31
   ATP [cytosol] + H2O [cytosol] + Putrescine [periplasm] => ADP [cytosol] + H+ [cytosol] + Phosphate [cytosol] + Putrescine [cytosol]
   Genes: WP_011474934.1 or (WP_011471372.1 and WP_011474359.1 and WP_011474360.1 and WP_011474361.1) or (WP_011472558.1 and WP_011474359.1 and WP_011474360.1 and WP_011474361.1)

115. Pyruvate reversible transport via proton symport (periplasm) (PYRt2rpp)
   H+ [periplasm] + Pyruvate [periplasm] <=> H+ [cytosol] + Pyruvate [cytosol]

116. Salmochelin S4 transport via ABC system periplasm (SALCHS4abcpp)
   ATP [cytosol] + H2O [cytosol] + Salmochelin-S4 [cytosol] => ADP [cytosol] + H+ [cytosol] + Phosphate [cytosol] + Salmochelin-S4 [periplasm]
   Genes: WP_011474914.1

117. Shikimate transport in via proton symport (periplasm) (SKMt2pp)
   H+ [periplasm] + Shikimate [periplasm] => H+ [cytosol] + Shikimate [cytosol]
   Genes: WP_011471516.1 or WP_011475219.1

118. Sulfite transport via ABC system (periplasm) (SO3abcpp)
   ATP [cytosol] + H2O [cytosol] + Sulfite [periplasm] => ADP [cytosol] + H+ [cytosol] + Phosphate [cytosol] + Sulfite [cytosol]
   Genes: WP_011474414.1 and WP_011474415.1 and WP_011474416.1 and WP_011474417.1

119. Spermidine transport out via proton antiport (periplasm) (SPMDt3pp)
   Spermidine [cytosol] + H+ [periplasm] => H+ [cytosol] + Spermidine [periplasm]
   Genes: WP_041802001.1

120. D Tartrate facilitated transport periplasm (TARTRDtpp)
   D-tartrate [periplasm] <=> D-tartrate [cytosol]

121. Taurine transport via ABC system (periplasm) (TAURabcpp), EC 3.6.3.36
   ATP [cytosol] + H2O [cytosol] + Taurine [periplasm] => ADP [cytosol] + H+ [cytosol] + Phosphate [cytosol] + Taurine [cytosol]
   Genes: WP_011471324.1 and WP_011474934.1 and WP_041802214.1

122. Thymidine transport in via proton symport (periplasm) (THMDt2pp)
   H+ [periplasm] + Thymidine [periplasm] <=> H+ [cytosol] + Thymidine [cytosol]

123. L-threonine transport via ABC system (periplasm) (THRabcpp)
   ATP [cytosol] + H2O [cytosol] + L-Threonine [periplasm] => ADP [cytosol] + H+ [cytosol] + Phosphate [cytosol] + L-Threonine [cytosol]
   Genes: (WP_011471841.1 and WP_011472085.1 and WP_011472086.1 and WP_011472087.1 and WP_011472088.1) or (WP_011472085.1 and WP_011472086.1 and WP_011472087.1 and WP_011472088.1 and WP_011474573.1)

124. Toluene transport via diffusion (TOLtpp)
   Toluene [periplasm] <=> Toluene [cytosol]

125. L-tyrosine reversible transport via proton symport (periplasm) (TYRt2rpp)
   H+ [periplasm] + L-Tyrosine [periplasm] <=> H+ [cytosol] + L-Tyrosine [cytosol]
   Genes: WP_011470989.1

126. UHBZ1t LPAREN pp RPAREN (UHBZ1t_pp)
   H+ [periplasm] + 4-Hydroxybenzoate [periplasm] <=> 4-Hydroxybenzoate [cytosol] + H+ [cytosol]

127. Urea transport via facilitate diffusion (periplasm) (UREAtpp)
   Urea [periplasm] <=> Urea [cytosol]

128. Uridine transport in via proton symport (periplasm) (URIt2pp)
   H+ [periplasm] + Uridine [periplasm] <=> H+ [cytosol] + Uridine [cytosol]

129. L-valine transport via ABC system (periplasm) (VALabcpp)
   ATP [cytosol] + H2O [cytosol] + L-Valine [periplasm] => ADP [cytosol] + H+ [cytosol] + Phosphate [cytosol] + L-Valine [cytosol]
   Genes: (WP_011472997.1 and WP_011472998.1 and WP_011472999.1 and WP_041801769.1) or (WP_011470598.1 and WP_011471156.1 and WP_011471158.1 and WP_011471159.1 and WP_011471160.1) or (WP_011471841.1 and WP_011472085.1 and WP_011472086.1 and WP_011472087.1 and WP_011472088.1) or (WP_011472084.1 and WP_011472085.1 and WP_011472086.1 and WP_011472087.1 and WP_011472088.1) or (WP_011472085.1 and WP_011472086.1 and WP_011472087.1 and WP_011472088.1 and WP_011474573.1)

130. L-arginine transport via ABC system (periplasm) (ARGabcpp), EC 3.6.3.21
   ATP [cytosol] + H2O [cytosol] + L-Arginine [periplasm] => ADP [cytosol] + L-Arginine [cytosol] + H+ [cytosol] + Phosphate [cytosol]
   Genes: WP_011472997.1 and WP_011472998.1 and WP_011472999.1 and WP_041801769.1

131. L-arginine transport out via proton antiport (cytoplasm to periplasm) (ARGt3pp)
   L-Arginine [cytosol] + H+ [periplasm] => H+ [cytosol] + L-Arginine [periplasm]

132. Arsenate reversible transport via symport (periplasm) (ASO4rt2rpp)
   H+ [periplasm] + Arsenate [periplasm] <=> Arsenate [cytosol] + H+ [cytosol]
   Genes: WP_011473386.1

133. Arsenate transporter via sodium antiport (periplasm) (ASO4t4pp)
   Arsenate [cytosol] + Sodium [periplasm] => Sodium [cytosol] + Arsenate [periplasm]
   Genes: WP_011471097.1

134. L-cysteine uptake via ABC system (periplasm) (CYSabcpp), EC 3.6.3.21
   ATP [cytosol] + H2O [cytosol] + L-Cysteine [periplasm] => ADP [cytosol] + L-Cysteine [cytosol] + H+ [cytosol] + Phosphate [cytosol]

135. L-cysteine export via facilitated transport (CYStpp)
   L-Cysteine [cytosol] => L-Cysteine [periplasm]
   Genes: WP_011473680.1 or WP_041802221.1

136. Formate transport via proton symport (uptake only, periplasm) (FORt2pp)
   Formate [periplasm] + H+ [periplasm] => Formate [cytosol] + H+ [cytosol]
   Genes: WP_011474965.1

137. Formate transport via diffusion (cytoplasm to periplasm) (FORtppi)
   Formate [cytosol] => Formate [periplasm]
   Genes: WP_011474965.1

138. Oxalate:Formate antiporter (periplasm) (OXFOt4pp)
   Formate [cytosol] + Oxalate [periplasm] <=> Oxalate [cytosol] + Formate [periplasm]

139. Indole transport via proton symport, irreversible (periplasm) (INDOLEt2pp)
   H+ [cytosol] + Indole [cytosol] => H+ [periplasm] + Indole [periplasm]
   Genes: WP_049766076.1 or (WP_011472332.1 and WP_049766076.1) or (WP_011472332.1 and WP_011473015.1 and WP_049766076.1)

140. Indole transport via proton symport, reversible (periplasm) (INDOLEt2rpp)
   H+ [periplasm] + Indole [periplasm] <=> H+ [cytosol] + Indole [cytosol]

141. Succinate transport via proton symport (2 H) (periplasm) (SUCCt2_2pp)
   2 H+ [periplasm] + Succinate [periplasm] => 2 H+ [cytosol] + Succinate [cytosol]
   Genes: WP_085978924.1

142. Tartrate/succinate antiporter (periplasm) (TARTRt7pp)
   Succinate [cytosol] + L-tartrate [periplasm] <=> L-tartrate [cytosol] + Succinate [periplasm]

Genes: WP_011474785.1, WP_011471754.1, WP_011473160.1, WP_011474629.1, WP_011475030.1, WP_011471309.1, WP_085978924.1, WP_011472997.1, WP_011472998.1, WP_011472999.1, WP_041801769.1, WP_011471097.1, WP_011473386.1, WP_011474925.1, WP_011474274.1, WP_011475219.1, WP_011474414.1, WP_011474415.1, WP_011474416.1, WP_011474417.1, WP_011473680.1, WP_041802221.1, WP_011474832.1, WP_011475129.1, WP_080507330.1, WP_011474965.1, WP_011470584.1, WP_011470889.1, WP_011470890.1, WP_011470891.1, WP_011474064.1, WP_011473510.1, WP_011471514.1, WP_011471665.1, WP_011471668.1, WP_011471684.1, WP_011473914.1, WP_011471687.1, WP_011473412.1, WP_011473917.1, WP_011474948.1, WP_011474949.1, WP_011474950.1, WP_011470598.1, WP_011471156.1, WP_011471158.1, WP_011471159.1, WP_011471160.1, WP_011471841.1, WP_011472085.1, WP_011472086.1, WP_011472087.1, WP_011472088.1, WP_011472084.1, WP_011474573.1, WP_049766076.1, WP_011472332.1, WP_011473015.1, WP_011471893.1, WP_011472547.1, WP_011472933.1, WP_011471047.1, WP_041801328.1, WP_011471048.1, WP_049766173.1, WP_011474479.1, WP_011473112.1, WP_011471917.1, WP_011474934.1, WP_011471372.1, WP_011474359.1, WP_011474360.1, WP_011474361.1, WP_011472558.1, WP_011474914.1, WP_011471516.1, WP_041802001.1, WP_011471324.1, WP_041802214.1, WP_011470989.1